# Metabolic pathways - Staphylococcus devriesei (part 4 of 6)
KEGG pathway sdev01100
Organism: Staphylococcus devriesei (Prokaryotes > Bacteria > Bacilli > Staphylococcus)
Projected from a reference pathway through KEGG orthologs, so not all of it need apply to this organism.

## UDP-GalNAcA biosynthesis, UDP-GlcNAc => UDP-GalNAcA (module M01036, partly present)
(2) UDP-N-acetyl-2-amino-2-deoxy-D-glucuronate <=> UDP-N-acetyl-D-galactosaminuronic acid. Reaction R08706. No gene is listed for this step.
(3) From the substrate of step 1: UDP-N-acetyl-alpha-D-glucosamine <=> UDP-N-acetyl-D-galactosamine. Reaction R00418. No gene is listed for this step.
(4) UDP-N-acetyl-D-galactosamine <=> UDP-N-acetyl-D-galactosaminuronic acid. UDP-N-acetyl-D-galactosamine + 2 NAD+ + H2O <=> UDP-N-acetyl-D-galactosaminuronic acid + 2 NADH + 2 H+ (R06894, EC 1.1.1.-). Catalysed by UDP-N-acetyl-D-glucosamine/UDP-N-acetyl-D-galactosamine dehydrogenase: Q2T90_05580.

## Further reactions
* 3-Oxohexanoyl-CoA <=> Butanoyl-CoA + Acetyl-CoA. Acetyl-CoA + Butanoyl-CoA <=> CoA + 3-Oxohexanoyl-CoA (R01177, EC 2.3.1.9). Catalysed by acetyl-CoA C-acetyltransferase: Q2T90_05175, Q2T90_08160.
* Propenoyl-CoA <=> Propanoyl-CoA. Propanoyl-CoA + NADP+ <=> Propenoyl-CoA + NADPH + H+ (R00919, EC 1.3.1.-). Catalysed by acrylyl-CoA reductase (NADPH): Q2T90_04430.
* Catechol <=> 2-Hydroxymuconate semialdehyde. Catechol + Oxygen <=> 2-Hydroxymuconate semialdehyde (R00816, EC 1.13.11.2). Catalysed by catechol 2,3-dioxygenase: Q2T90_05025, Q2T90_11030.
* 2-Hydroxymuconate <=> gamma-Oxalocrotonate (R03966, EC 5.3.2.6). Catalysed by 4-oxalocrotonate tautomerase: Q2T90_00180.
* 2-Hydroxy-2,4-pentadienoate <=> 4-Hydroxy-2-oxopentanoate. 2-Hydroxy-2,4-pentadienoate + H2O <=> 4-Hydroxy-2-oxopentanoate (R02601, EC 4.2.1.80). Catalysed by 2-keto-4-pentenoate hydratase: Q2T90_07315.
* 4-Methylcatechol <=> 2-Hydroxy-5-methyl-cis,cis-muconic semialdehyde. 4-Methylcatechol + Oxygen <=> 2-Hydroxy-5-methyl-cis,cis-muconic semialdehyde (R05295, EC 1.13.11.2). Catalysed by catechol 2,3-dioxygenase: Q2T90_05025, Q2T90_11030.
* 2-Hydroxy-5-methyl-cis,cis-muconate <=> 2-Oxo-5-methyl-cis-muconate (R05389, EC 5.3.2.6). Catalysed by 4-oxalocrotonate tautomerase: Q2T90_00180.
* 2-Oxoglutarate <=> L-Glutamate. L-Glutamate + NADP+ + H2O <=> 2-Oxoglutarate + Ammonia + NADPH + H+ (R00248, EC 1.4.1.13). Catalysed by glutamate synthase (NADPH) large chain: gltB (Q2T90_07460); glutamate synthase (NADPH) small chain: Q2T90_07465.
* D-Erythrose 4-phosphate + Glycerone phosphate <=> Sedoheptulose 1,7-bisphosphate. Sedoheptulose 1,7-bisphosphate <=> Glycerone phosphate + D-Erythrose 4-phosphate (R01829, EC 4.1.2.13). Catalysed by fructose-bisphosphate aldolase, class I: Q2T90_05370; fructose-bisphosphate aldolase, class II: Q2T90_03350.
* 5'-Methylthioadenosine <=> 5-Methylthio-D-ribose. 5'-Methylthioadenosine + H2O <=> Adenine + 5-Methylthio-D-ribose (R01401, EC 3.2.2.9). Catalysed by adenosylhomocysteine nucleosidase: mtnN.
* 5'-Methylthioadenosine <=> S-Methyl-5-thio-D-ribose 1-phosphate. 5'-Methylthioadenosine + Orthophosphate <=> Adenine + S-Methyl-5-thio-D-ribose 1-phosphate (R01402, EC 2.4.2.28). Catalysed by purine-nucleoside/S-methyl-5'-thioadenosine phosphorylase / adenosine deaminase: pgeF (Q2T90_10990).
* 5-Oxopentanoate <=> Glutarate. 5-Oxopentanoate + NAD+ + H2O <=> Glutarate + NADH + H+ (R02401, EC 1.2.1.20). Catalysed by succinate-semialdehyde dehydrogenase / glutarate-semialdehyde dehydrogenase: Q2T90_06310.
* 3-(Imidazol-4-yl)-2-oxopropyl phosphate <=> L-Histidinol phosphate. L-Histidinol phosphate + 2-Oxoglutarate <=> 3-(Imidazol-4-yl)-2-oxopropyl phosphate + L-Glutamate (R03243, EC 2.6.1.9). Catalysed by histidinol-phosphate aminotransferase: hisC.
* Hydroxypyruvate <=> D-Glycerate. D-Glycerate + NAD+ <=> Hydroxypyruvate + NADH + H+ (R01388, EC 1.1.1.26). Catalysed by glyoxylate reductase: Q2T90_09910.
* D-Glycerate <=> 2-Phospho-D-glycerate. D-Glycerate + ATP <=> 2-Phospho-D-glycerate + ADP (R08572, EC 2.7.1.165). Catalysed by glycerate 2-kinase: Q2T90_04675, Q2T90_08950.
* 2-Phosphoglycolate <=> Glycolate. 2-Phosphoglycolate + H2O <=> Glycolate + Orthophosphate (R01334, EC 3.1.3.18). Catalysed by phosphoglycolate phosphatase: Q2T90_08060.
* Uridine <=> alpha-D-Ribose 1-phosphate. Uridine + Orthophosphate <=> Uracil + alpha-D-Ribose 1-phosphate (R01876, EC 2.4.2.2). Catalysed by pyrimidine-nucleoside phosphorylase: Q2T90_03410.
* Guanosine <=> alpha-D-Ribose 1-phosphate. Guanosine + Orthophosphate <=> Guanine + alpha-D-Ribose 1-phosphate (R02147, EC 2.4.2.1). Catalysed by purine-nucleoside phosphorylase: deoD (Q2T90_03420); purine-nucleoside/S-methyl-5'-thioadenosine phosphorylase / adenosine deaminase: pgeF.
* 2-Methoxy-6-all-trans-polyprenyl-1,4-benzoquinol <=> 5-Methoxy-2-methyl-3-(all-trans-polyprenyl)benzene-1,4-diol. S-Adenosyl-L-methionine + 2-Methoxy-6-all-trans-polyprenyl-1,4-benzoquinol <=> S-Adenosyl-L-homocysteine + 5-Methoxy-2-methyl-3-(all-trans-polyprenyl)benzene-1,4-diol (R09737, EC 2.1.1.201). Catalysed by demethylmenaquinone methyltransferase / 2-methoxy-6-polyprenyl-1,4-benzoquinol methylase: Q2T90_00645.
* Xylitol <=> D-Xylulose. Xylitol + NAD+ <=> D-Xylulose + NADH + H+ (R01896, EC 1.1.1.14). Catalysed by L-iditol 2-dehydrogenase: Q2T90_06305.
* D-Xylulose <=> D-Xylulose 5-phosphate. ATP + D-Xylulose <=> ADP + D-Xylulose 5-phosphate (R01639, EC 2.7.1.17). Catalysed by xylulokinase: xylB (Q2T90_05080).
* N-Succinyl-LL-2,6-diaminoheptanedioate <=> LL-2,6-Diaminoheptanedioate. N-Succinyl-LL-2,6-diaminoheptanedioate + H2O <=> Succinate + LL-2,6-Diaminoheptanedioate (R02734, EC 3.5.1.18). Catalysed by succinyl-diaminopimelate desuccinylase: pepV (Q2T90_01890), Q2T90_06345.
* Nicotinate D-ribonucleotide <=> Deamino-NAD+. ATP + Nicotinate D-ribonucleotide <=> Diphosphate + Deamino-NAD+ (R03005, EC 2.7.7.18). Catalysed by nicotinate-nucleotide adenylyltransferase: Q2T90_01200.
* Deamino-NAD+ <=> NAD+. ATP + Deamino-NAD+ + Ammonia <=> AMP + Diphosphate + NAD+ (R00189, EC 6.3.1.5). Catalysed by NAD+ synthase: nadE (Q2T90_02670).
* (Z)-But-2-ene-1,2,3-tricarboxylate <=> (2S,3R)-3-Hydroxybutane-1,2,3-tricarboxylate. (2S,3R)-3-Hydroxybutane-1,2,3-tricarboxylate <=> (Z)-But-2-ene-1,2,3-tricarboxylate + H2O (R04425, EC 4.2.1.99). Catalysed by aconitate hydratase A / 2-methylisocitrate dehydratase: acnA.
* L-Leucine <=> 4-Methyl-2-oxopentanoate. L-Leucine + 2-Oxoglutarate <=> 4-Methyl-2-oxopentanoate + L-Glutamate (R01090, EC 2.6.1.42). Catalysed by branched-chain amino acid aminotransferase: Q2T90_08030.
* 4-Methyl-2-oxopentanoate + Thiamin diphosphate <=> 3-Methyl-1-hydroxybutyl-ThPP + CO2 (R07601, EC 1.2.4.4). Catalysed by 2-oxoisovalerate dehydrogenase E1 component subunit alpha: Q2T90_00840; 2-oxoisovalerate dehydrogenase E1 component subunit beta: Q2T90_00835.
* 3-Methyl-1-hydroxybutyl-ThPP + Enzyme N6-(lipoyl)lysine <=> [Dihydrolipoyllysine-residue (2-methylpropanoyl)transferase] S-(3-methylbutanoyl)dihydrolipoyllysine + Thiamin diphosphate (R07602, EC 1.2.4.4). Catalysed by 2-oxoisovalerate dehydrogenase E1 component subunit alpha: Q2T90_00840; 2-oxoisovalerate dehydrogenase E1 component subunit beta: Q2T90_00835.
* [Dihydrolipoyllysine-residue (2-methylpropanoyl)transferase] S-(3-methylbutanoyl)dihydrolipoyllysine <=> 3-Methylbutanoyl-CoA + Enzyme N6-(dihydrolipoyl)lysine. 3-Methylbutanoyl-CoA + Enzyme N6-(dihydrolipoyl)lysine <=> CoA + [Dihydrolipoyllysine-residue (2-methylpropanoyl)transferase] S-(3-methylbutanoyl)dihydrolipoyllysine (R04097, EC 2.3.1.168). Catalysed by 2-oxoisovalerate dehydrogenase E2 component (dihydrolipoyl transacylase): Q2T90_00830.
* D-Fructose 6-phosphate <=> D-Mannose 6-phosphate. D-Mannose 6-phosphate <=> D-Fructose 6-phosphate (R00772, EC 5.3.1.8). Catalysed by mannose-6-phosphate isomerase: Q2T90_03445.
* 4-(Cytidine 5'-diphospho)-2-C-methyl-D-erythritol <=> 2-Phospho-4-(cytidine 5'-diphospho)-2-C-methyl-D-erythritol. 4-(Cytidine 5'-diphospho)-2-C-methyl-D-erythritol + ATP <=> 2-Phospho-4-(cytidine 5'-diphospho)-2-C-methyl-D-erythritol + ADP (R05634, EC 2.7.1.148). Catalysed by 4-diphosphocytidyl-2-C-methyl-D-erythritol kinase: ispE (Q2T90_07625).
* Anthraniloyl-CoA <=> 2-Methylquinolin-4-ol. Anthraniloyl-CoA + 2 Malonyl-CoA <=> 2-Methylquinolin-4-ol + 3 CO2 + 3 CoA (R12049, EC 2.3.1.-). Catalysed by acyl carrier protein: Q2T90_11230.
* Indoleglycerol phosphate <=> Indole. Indoleglycerol phosphate <=> Indole + D-Glyceraldehyde 3-phosphate (R02340, EC 4.2.1.20). Catalysed by tryptophan synthase alpha chain: trpA (Q2T90_00230); tryptophan synthase beta chain: trpB (Q2T90_00225).
* Acetate <=> Acetyl-CoA. ATP + Acetate + CoA <=> AMP + Diphosphate + Acetyl-CoA (R00235, EC 6.2.1.1). Catalysed by acetyl-CoA synthetase: Q2T90_05405.
* 5,10-Methylenetetrahydrofolate <=> 5-Methyltetrahydrofolate. 5-Methyltetrahydrofolate + NAD+ <=> 5,10-Methylenetetrahydrofolate + NADH + H+ (R07168, EC 1.5.1.54). Catalysed by methionine synthase / methylenetetrahydrofolate reductase (NADH): Q2T90_07220.
* Adenosine <=> Inosine. Adenosine + H2O <=> Inosine + Ammonia (R01560, EC 3.5.4.4). Catalysed by purine-nucleoside/S-methyl-5'-thioadenosine phosphorylase / adenosine deaminase: pgeF.
* Inosine <=> Hypoxanthine. Inosine + Orthophosphate <=> Hypoxanthine + alpha-D-Ribose 1-phosphate (R01863, EC 2.4.2.1). Catalysed by purine-nucleoside phosphorylase: deoD; purine-nucleoside/S-methyl-5'-thioadenosine phosphorylase / adenosine deaminase: pgeF.
* Thiamin monophosphate <=> Thiamine. Thiamin monophosphate + H2O <=> Thiamine + Orthophosphate (R02135, EC 3.1.3.1, 3.1.3.100). Catalysed by alkaline phosphatase: Q2T90_05550; ribosome biogenesis GTPase / thiamine phosphate phosphatase: rsgA (Q2T90_11165).
* Thiamine <=> Thiamin diphosphate. ATP + Thiamine <=> AMP + Thiamin diphosphate (R00619, EC 2.7.6.2). Catalysed by thiamine pyrophosphokinase: Q2T90_11175.
* UDP-N-acetyl-alpha-D-glucosamine <=> UDP-2-acetamido-4-dehydro-2,6-dideoxyglucose. UDP-N-acetyl-alpha-D-glucosamine <=> UDP-2-acetamido-4-dehydro-2,6-dideoxyglucose + H2O (R10266, EC 4.2.1.135). Catalysed by UDP-N-acetylglucosamine 4,6-dehydratase: Q2T90_05615.
* 2-trans,6-trans-Farnesal <=> Farnesoic acid. 2-trans,6-trans-Farnesal + NAD+ + H2O <=> Farnesoic acid + NADH + H+ (R08146, EC 1.2.1.3). Catalysed by aldehyde dehydrogenase (NAD+): Q2T90_03335, Q2T90_05030.
* N-Formimino-L-glutamate <=> L-Glutamate. N-Formimino-L-glutamate + H2O <=> L-Glutamate + Formamide (R02285, EC 3.5.3.8). Catalysed by formiminoglutamase: hutG (Q2T90_04235).
* Dethiobiotin <=> Biotin. Dethiobiotin + Sulfur donor + 2 S-Adenosyl-L-methionine + 2 e- + 2 H+ <=> Biotin + 2 L-Methionine + 2 5'-Deoxyadenosine (R01078, EC 2.8.1.6). Catalysed by biotin synthase: bioB (Q2T90_06110).
* L-Threonine <=> 2-Oxobutanoate. L-Threonine <=> 2-Oxobutanoate + Ammonia (R00996, EC 4.3.1.19). Catalysed by threonine dehydratase: ilvA (Q2T90_03040).
* 7,8-Dihydroneopterin 3'-triphosphate <=> 6-Pyruvoyltetrahydropterin. 7,8-Dihydroneopterin 3'-triphosphate <=> 6-Pyruvoyltetrahydropterin + Triphosphate (R04286, EC 4.2.3.12). Catalysed by 6-pyruvoyltetrahydropterin/6-carboxytetrahydropterin synthase: Q2T90_06435, queD.
* Ammonia <=> L-Glutamine. ATP + L-Glutamate + Ammonia <=> ADP + Orthophosphate + L-Glutamine (R00253, EC 6.3.1.2). Catalysed by glutamine synthetase: glnA (Q2T90_11610).
* Chorismate <=> Anthranilate. Chorismate + Ammonia <=> Anthranilate + Pyruvate + H2O (R00985, EC 4.1.3.27). Catalysed by anthranilate synthase component I: Q2T90_00200; anthranilate synthase component II: Q2T90_00205.
* Chorismate <=> Anthranilate. Chorismate + L-Glutamine <=> Anthranilate + Pyruvate + L-Glutamate (R00986, EC 4.1.3.27). Catalysed by anthranilate synthase component I: Q2T90_00200; anthranilate synthase component II: Q2T90_00205.
* N-(5-Phospho-D-ribosyl)anthranilate <=> 1-(2-Carboxyphenylamino)-1-deoxy-D-ribulose 5-phosphate (R03509, EC 5.3.1.24). Catalysed by phosphoribosylanthranilate isomerase: Q2T90_00220.
* Indoleglycerol phosphate <=> L-Tryptophan. L-Serine + Indoleglycerol phosphate <=> L-Tryptophan + D-Glyceraldehyde 3-phosphate + H2O (R02722, EC 4.2.1.20). Catalysed by tryptophan synthase alpha chain: trpA; tryptophan synthase beta chain: trpB.
* O-Phospho-L-homoserine <=> L-Threonine. O-Phospho-L-homoserine + H2O <=> L-Threonine + Orthophosphate (R01466, EC 4.2.3.1). Catalysed by threonine synthase: thrC (Q2T90_00020).
* L-Serine <=> Pyruvate. L-Serine <=> Pyruvate + Ammonia (R00220, EC 4.3.1.17, 4.3.1.19). Catalysed by L-serine dehydratase: sdaAA (Q2T90_05065), Q2T90_05070; threonine dehydratase: ilvA.
* 3-Aminopropanal <=> beta-Alanine. 3-Aminopropanal + NAD+ + H2O <=> beta-Alanine + NADH + H+ (R00904, EC 1.2.1.3). Catalysed by aldehyde dehydrogenase (NAD+): Q2T90_03335, Q2T90_05030.
* Decaprenol phosphate + UDP-N-acetyl-D-glucosamine <=> GlcNAc-pyrophosphoryldecaprenol. UDP-N-acetyl-D-glucosamine + Decaprenol phosphate <=> UMP + GlcNAc-pyrophosphoryldecaprenol (R12075, EC 2.7.8.35). Catalysed by UDP-GlcNAc:undecaprenyl-phosphate/decaprenyl-phosphate GlcNAc-1-phosphate transferase: Q2T90_08975.
* 1D-myo-Inositol 3-phosphate <=> myo-Inositol. 1D-myo-Inositol 3-phosphate + H2O <=> myo-Inositol + Orthophosphate (R01187, EC 3.1.3.25). Catalysed by myo-inositol-1(or 4)-monophosphatase: Q2T90_10720.
* N4-Acetylaminobutanal <=> 4-Acetamidobutanoate. N4-Acetylaminobutanal + NAD+ + H2O <=> 4-Acetamidobutanoate + NADH + H+ (R05050, EC 1.2.1.3). Catalysed by aldehyde dehydrogenase (NAD+): Q2T90_03335, Q2T90_05030.
* D-Galactose <=> alpha-D-Galactose (R10619, EC 5.1.3.3). Catalysed by aldose 1-epimerase: Q2T90_04255.
* 1-Acyl-sn-glycerol 3-phosphate <=> Phosphatidate. Phosphatidate + CoA <=> 1-Acyl-sn-glycerol 3-phosphate + Acyl-CoA (R02241, EC 2.3.1.51). Catalysed by 1-acyl-sn-glycerol-3-phosphate acyltransferase: Q2T90_01795.
* [Lipoyl-carrier protein E2]-N6-octanoyl-L-lysine <=> Enzyme N6-(dihydrolipoyl)lysine. [Lipoyl-carrier protein E2]-N6-octanoyl-L-lysine + [Fe-S] cluster scaffold protein carrying a [4Fe-4S]2+ cluster + 2 S-Adenosyl-L-methionine + 2 Reduced [2Fe-2S] ferredoxin + 8 H+ <=> Enzyme N6-(dihydrolipoyl)lysine + [Fe-S] cluster scaffold protein + 2 Hydrogen sulfide + 4 Fe2+ + 2 L-Methionine + 2 5'-Deoxyadenosine + 2 Oxidized [2Fe-2S] ferredoxin (R12423, EC 2.8.1.8). Catalysed by lipoyl synthase: lipA.
* 2,5-Dioxopentanoate <=> 2-Oxoglutarate. 2,5-Dioxopentanoate + NADP+ + H2O <=> 2-Oxoglutarate + NADPH + H+ (R00264, EC 1.2.1.3). Catalysed by aldehyde dehydrogenase (NAD+): Q2T90_03335, Q2T90_05030.
* 3-Phospho-D-glycerate <=> 3-Phosphonooxypyruvate. 3-Phospho-D-glycerate + NAD+ <=> 3-Phosphonooxypyruvate + NADH + H+ (R01513, EC 1.1.1.95). Catalysed by D-3-phosphoglycerate dehydrogenase / 2-oxoglutarate reductase: serA (Q2T90_01765).
* Phosphatidate <=> CDP-diacylglycerol. CTP + Phosphatidate <=> Diphosphate + CDP-diacylglycerol (R01799, EC 2.7.7.41). Catalysed by phosphatidate cytidylyltransferase: Q2T90_11370.
* L-Arogenate <=> L-Phenylalanine. L-Arogenate <=> L-Phenylalanine + H2O + CO2 (R00691, EC 4.2.1.51). Catalysed by prephenate dehydratase: Q2T90_02685.
* L-Glutamate 5-semialdehyde <=> L-Glutamate. L-Glutamate 5-semialdehyde + NADP+ + H2O <=> L-Glutamate + NADPH + H+ (R13148, EC 1.2.1.88). Catalysed by 1-pyrroline-5-carboxylate dehydrogenase: pruA (Q2T90_05200).
* Nitrate <=> Nitrite. Nitrate + Hydroquinone <=> Nitrite + Quinone + H2O (R09497, EC 1.7.5.1). Catalysed by nitrate reductase / nitrite oxidoreductase, alpha subunit: Q2T90_04565; nitrate reductase / nitrite oxidoreductase, beta subunit: narH; nitrate reductase gamma subunit: narI.
* D-Glucose 1-phosphate <=> D-Glucose 6-phosphate (R08639, EC 5.4.2.2). Catalysed by phosphoglucomutase: Q2T90_05975.
* UDP-glucuronate <=> UDP-D-galacturonate (R01385, EC 5.1.3.6). Catalysed by UDP-glucuronate 4-epimerase: Q2T90_05585.
* UDP-N-acetyl-alpha-D-glucosamine <=> UDP-N-acetyl-D-mannosamine (R00420, EC 5.1.3.14). Catalysed by UDP-N-acetylglucosamine 2-epimerase (non-hydrolysing): wecB (Q2T90_03280).
* Hexadecanoic acid <=> Palmitoyl-CoA. ATP + Hexadecanoic acid + CoA <=> AMP + Palmitoyl-CoA + Diphosphate (R01280, EC 6.2.1.3). Catalysed by long-chain-fatty-acid---CoA ligase: Q2T90_08155.
* D-Ribose 5-phosphate <=> 5-Phospho-alpha-D-ribose 1-diphosphate. ATP + D-Ribose 5-phosphate <=> AMP + 5-Phospho-alpha-D-ribose 1-diphosphate (R01049, EC 2.7.6.1). Catalysed by ribose-phosphate pyrophosphokinase: Q2T90_07650.
* D-Ribose 5-phosphate + D-Glyceraldehyde 3-phosphate + L-Glutamine <=> Pyridoxal phosphate. D-Ribose 5-phosphate + D-Glyceraldehyde 3-phosphate + L-Glutamine <=> Pyridoxal phosphate + L-Glutamate + 3 H2O + Orthophosphate (R10089, EC 4.3.3.6). Catalysed by pyridoxal 5'-phosphate synthase pdxS subunit: pdxS (Q2T90_07835); pyridoxal 5'-phosphate synthase pdxT subunit: pdxT (Q2T90_07840).
* 2-Oxoadipate <=> Glutaryl-CoA. 2-Oxoadipate + CoA + NAD+ <=> Glutaryl-CoA + CO2 + NADH + H+ (R01933, EC 1.2.1.-). Catalysed by dihydrolipoyl dehydrogenase: lpdA; 2-oxoglutarate dehydrogenase E2 component (dihydrolipoamide succinyltransferase): odhB.
* Malonyl-[acyl-carrier protein] + Hexadecanoyl-[acp] <=> 3-Oxostearoyl-[acp]. Hexadecanoyl-[acp] + Malonyl-[acyl-carrier protein] <=> 3-Oxostearoyl-[acp] + Acyl-carrier protein + CO2 (R07762, EC 2.3.1.179). Catalysed by 3-oxoacyl-[acyl-carrier-protein] synthase II: fabF.
* 3-Oxostearoyl-[acp] <=> (3R)-3-Hydroxyoctadecanoyl-[acyl-carrier protein]. 3-Oxostearoyl-[acp] + NADPH + H+ <=> (3R)-3-Hydroxyoctadecanoyl-[acyl-carrier protein] + NADP+ (R07763, EC 1.1.1.100). Catalysed by 3-oxoacyl-[acyl-carrier protein] reductase: Q2T90_05510, fabG, Q2T90_11465.
* (3R)-3-Hydroxyoctadecanoyl-[acyl-carrier protein] <=> (2E)-Octadecenoyl-[acp]. (3R)-3-Hydroxyoctadecanoyl-[acyl-carrier protein] <=> (2E)-Octadecenoyl-[acp] + H2O (R07764, EC 2.3.1.-, 4.2.1.-). Catalysed by 3-hydroxyacyl-[acyl-carrier-protein] dehydratase: fabZ.
* (2E)-Octadecenoyl-[acp] <=> Octadecanoyl-[acyl-carrier protein]. (2E)-Octadecenoyl-[acp] + NADH + H+ <=> Octadecanoyl-[acyl-carrier protein] + NAD+ (R07765, EC 1.3.1.9). Catalysed by enoyl-[acyl-carrier protein] reductase I: fabI.
* Octanoic acid <=> [Lipoyl-carrier protein E2]-N6-octanoyl-L-lysine. ATP + Octanoic acid + Lipoyl-carrier protein E2 <=> [Lipoyl-carrier protein E2]-N6-octanoyl-L-lysine + AMP + Diphosphate (R12429, EC 6.3.1.20). Catalysed by lipoate---protein ligase: Q2T90_06140, Q2T90_10360.
* CoA <=> Acyl-carrier protein. CoA + Apo-[acyl-carrier protein] <=> Adenosine 3',5'-bisphosphate + Acyl-carrier protein (R01625, EC 2.7.8.7). Catalysed by holo-[acyl-carrier protein] synthase: acpS (Q2T90_03115).
* 3-Oxopropanoate <=> beta-Alanine. beta-Alanine + 2-Oxoglutarate <=> 3-Oxopropanoate + L-Glutamate (R00908, EC 2.6.1.19). Catalysed by 4-aminobutyrate aminotransferase: Q2T90_05335.
* Propanoyl-CoA <=> Propanoyl phosphate. Propanoyl-CoA + Orthophosphate <=> Propanoyl phosphate + CoA (R00921, EC 2.3.1.8). Catalysed by phosphate acetyltransferase: pta.
* Propanoyl-CoA <=> Enzyme N6-(S-propyldihydrolipoyl)lysine. Propanoyl-CoA + Enzyme N6-(dihydrolipoyl)lysine <=> CoA + Enzyme N6-(S-propyldihydrolipoyl)lysine (R10998, EC 2.3.1.168). Catalysed by 2-oxoisovalerate dehydrogenase E2 component (dihydrolipoyl transacylase): Q2T90_00830.
* L-Glutamate <=> L-Glutamine. L-Glutamine + H2O <=> L-Glutamate + Ammonia (R00256, EC 3.5.1.2, 6.3.5.5). Catalysed by carbamoyl-phosphate synthase large subunit: carB; carbamoyl-phosphate synthase small subunit: Q2T90_11070; phosphoribosylformylglycinamidine synthase subunit PurQ / glutaminase: purQ.
* 2-Oxoglutaramate <=> 2-Oxoglutarate. 2-Oxoglutaramate + H2O <=> 2-Oxoglutarate + Ammonia (R00269, EC 3.5.1.3). Catalysed by omega-amidase: Q2T90_02915.
* L-Glutamate <=> D-Glutamate (R00260, EC 5.1.1.3). Catalysed by glutamate racemase: racE (Q2T90_10890).
* 2-Oxoglutarate <=> L-Glutamate. 2 L-Glutamate + NADP+ <=> L-Glutamine + 2-Oxoglutarate + NADPH + H+ (R00114, EC 1.4.1.13). Catalysed by glutamate synthase (NADPH) large chain: gltB; glutamate synthase (NADPH) small chain: Q2T90_07465.
* L-Glutamate <=> (S)-1-Pyrroline-5-carboxylate. (S)-1-Pyrroline-5-carboxylate + NAD+ + 2 H2O <=> L-Glutamate + NADH + H+ (R00707, EC 1.2.1.88). Catalysed by 1-pyrroline-5-carboxylate dehydrogenase: pruA.
* 2-Oxoglutarate <=> L-Glutamate. L-Glutamate + NAD+ + H2O <=> 2-Oxoglutarate + Ammonia + NADH + H+ (R00243, EC 1.4.1.2). Catalysed by glutamate dehydrogenase: Q2T90_10050.
* L-erythro-4-Hydroxyglutamate <=> L-1-Pyrroline-3-hydroxy-5-carboxylate. L-1-Pyrroline-3-hydroxy-5-carboxylate + NAD+ + 2 H2O <=> L-erythro-4-Hydroxyglutamate + NADH + H+ (R04444, EC 1.2.1.88). Catalysed by 1-pyrroline-5-carboxylate dehydrogenase: pruA.
* L-erythro-4-Hydroxyglutamate <=> L-1-Pyrroline-3-hydroxy-5-carboxylate. L-1-Pyrroline-3-hydroxy-5-carboxylate + NADP+ + 2 H2O <=> L-erythro-4-Hydroxyglutamate + NADPH + H+ (R04445, EC 1.2.1.88). Catalysed by 1-pyrroline-5-carboxylate dehydrogenase: pruA.
* L-erythro-4-Hydroxyglutamate <=> L-4-Hydroxyglutamate semialdehyde. L-erythro-4-Hydroxyglutamate + NADH + H+ <=> L-4-Hydroxyglutamate semialdehyde + NAD+ + H2O (R05051, EC 1.2.1.88). Catalysed by 1-pyrroline-5-carboxylate dehydrogenase: pruA.
* (4R)-4-Hydroxy-2-oxoglutarate <=> L-erythro-4-Hydroxyglutamate. D-Aspartate + (4R)-4-Hydroxy-2-oxoglutarate <=> Oxaloacetate + L-erythro-4-Hydroxyglutamate (R05053, EC 2.6.1.21). Catalysed by D-alanine transaminase: dat (Q2T90_01885).
* Glycolaldehyde <=> Glycolate. Glycolaldehyde + NAD+ + H2O <=> Glycolate + NADH + H+ (R01333, EC 1.2.1.21). Catalysed by lactaldehyde dehydrogenase / glycolaldehyde dehydrogenase: aldA (Q2T90_05010).
* Pyridoxine <=> Pyridoxine phosphate. ATP + Pyridoxine <=> ADP + Pyridoxine phosphate (R01909, EC 2.7.1.35). Catalysed by pyridoxine kinase: thiD (Q2T90_08185).
* Glycine <=> L-2-Amino-3-oxobutanoic acid. Acetyl-CoA + Glycine <=> CoA + L-2-Amino-3-oxobutanoic acid (R00371, EC 2.3.1.29). Catalysed by glycine C-acetyltransferase: Q2T90_08000.
* Glycine <=> L-Threonine. L-Threonine <=> Glycine + Acetaldehyde (R00751, EC 4.1.2.48). Catalysed by threonine aldolase: Q2T90_11640.
* Ammonia <=> Carbamoyl phosphate. ATP + Ammonia + HCO3- <=> ADP + Carbamoyl phosphate + H2O (R00150, EC 2.7.2.2). Catalysed by carbamate kinase: arcC (Q2T90_06155), arcC (Q2T90_06685).
* Acetate <=> Acetyl adenylate. ATP + Acetate <=> Diphosphate + Acetyl adenylate (R00316, EC 6.2.1.1). Catalysed by acetyl-CoA synthetase: Q2T90_05405.
* Acetyl adenylate <=> Acetyl-CoA. Acetyl adenylate + CoA <=> AMP + Acetyl-CoA (R00236, EC 6.2.1.1). Catalysed by acetyl-CoA synthetase: Q2T90_05405.
* Acetaldehyde <=> Acetate. Acetaldehyde + NAD+ + H2O <=> Acetate + NADH + H+ (R00710, EC 1.2.1.3). Catalysed by aldehyde dehydrogenase (NAD+): Q2T90_03335, Q2T90_05030.
* (S)-Lactate <=> (R)-Lactate (R01450, EC 5.1.2.1). Catalysed by lactate racemase: larA (Q2T90_08315).
* Methylglyoxal <=> Pyruvate. Methylglyoxal + NAD+ + H2O <=> Pyruvate + NADH + H+ (R00203, EC 1.2.1.22). Catalysed by lactaldehyde dehydrogenase / glycolaldehyde dehydrogenase: aldA.
* Pyruvate <=> Acetyl phosphate. Pyruvate + Orthophosphate + Oxygen <=> Acetyl phosphate + Hydrogen peroxide + CO2 (R00207, EC 1.2.3.3). Catalysed by pyruvate oxidase: Q2T90_05140.
* Acetyl phosphate <=> Acetate. Acetyl phosphate + H2O <=> Acetate + Orthophosphate (R00317, EC 3.6.1.7). Catalysed by acylphosphatase: Q2T90_00345.
* Pyruvate <=> (S)-Lactate. (S)-Lactate + NAD+ <=> Pyruvate + NADH + H+ (R00703, EC 1.1.1.27). Catalysed by L-lactate dehydrogenase: Q2T90_05120.
* Pyruvate <=> (R)-Lactate. (R)-Lactate + NAD+ <=> Pyruvate + NADH + H+ (R00704, EC 1.1.1.28). Catalysed by D-lactate dehydrogenase: Q2T90_05040.
* Pyruvate <=> L-Cysteine. L-Cysteine + H2O <=> Hydrogen sulfide + Pyruvate + Ammonia (R00782, EC 4.4.1.1, 4.4.1.13). Catalysed by cysteine-S-conjugate beta-lyase: Q2T90_07225; cysteine-S-conjugate beta-lyase: Q2T90_06230; cystathionine gamma-lyase / homocysteine desulfhydrase: Q2T90_07425.
* L-Cystine <=> Thiocysteine. L-Cystine + H2O <=> Pyruvate + Ammonia + Thiocysteine (R02408, EC 4.4.1.1, 4.4.1.13). Catalysed by cysteine-S-conjugate beta-lyase: Q2T90_07225; cysteine-S-conjugate beta-lyase: Q2T90_06230; cystathionine gamma-lyase / homocysteine desulfhydrase: Q2T90_07425.
* Pyruvate <=> D-Alanine. D-Alanine + 2-Oxoglutarate <=> Pyruvate + D-Glutamate (R01148, EC 2.6.1.21). Catalysed by D-alanine transaminase: dat.
* D-Alanine <=> D-Alanyl-D-alanine. ATP + 2 D-Alanine <=> ADP + Orthophosphate + D-Alanyl-D-alanine (R01150, EC 6.3.2.4). Catalysed by D-alanine-D-alanine ligase: Q2T90_03145.
* D-Alanine <=> O-D-Alanyl-poly(ribitol phosphate). ATP + D-Alanine + Poly(ribitol phosphate) <=> AMP + Diphosphate + O-D-Alanyl-poly(ribitol phosphate) (R02718, EC 6.1.1.13). Catalysed by D-alanine--poly(phosphoribitol) ligase subunit 1: dltA (Q2T90_09920); D-alanine--poly(phosphoribitol) ligase subunit 2: dltC (Q2T90_09930).
* Pyruvate <=> D-Alanine. D-Amino acid + Pyruvate <=> 2-Oxo acid + D-Alanine (R01344, EC 2.6.1.21). Catalysed by D-alanine transaminase: dat.
* L-Cysteine + [Enzyme]-cysteine <=> [Enzyme]-S-sulfanylcysteine. [Enzyme]-cysteine + L-Cysteine <=> [Enzyme]-S-sulfanylcysteine + L-Alanine (R07460, EC 2.8.1.7). Catalysed by cysteine desulfurase: Q2T90_01320, Q2T90_01730.
* Phosphoenolpyruvate <=> Pyruvate. Nucleoside triphosphate + Pyruvate <=> NDP + Phosphoenolpyruvate (R02320, EC 2.7.1.40). Catalysed by pyruvate kinase: pyk.
* Glyoxylate <=> Glycolate. Glycolate + NAD+ <=> Glyoxylate + NADH + H+ (R00717, EC 1.1.1.26). Catalysed by glyoxylate reductase: Q2T90_09910.
* 2-Oxoglutarate <=> Succinyl-CoA. 2-Oxoglutarate + CoA + NAD+ <=> Succinyl-CoA + CO2 + NADH + H+ (R08549, EC 1.2.1.105). Catalysed by 2-oxoglutarate dehydrogenase E1 component: Q2T90_00400; dihydrolipoyl dehydrogenase: lpdA; 2-oxoglutarate dehydrogenase E2 component (dihydrolipoamide succinyltransferase): odhB.
* D-Glutamate <=> D-Glutamine. D-Glutamine + H2O <=> D-Glutamate + Ammonia (R01579, EC 3.5.1.2). Catalysed by phosphoribosylformylglycinamidine synthase subunit PurQ / glutaminase: purQ.
* 2-Hydroxy-6-oxoocta-2,4,7-trienoate <=> 3-Vinylcatechol. 3-Vinylcatechol + Oxygen <=> 2-Hydroxy-6-oxoocta-2,4,7-trienoate (R05404, EC 1.13.11.2). Catalysed by catechol 2,3-dioxygenase: Q2T90_05025, Q2T90_11030.
* (S)-Methylmalonate semialdehyde <=> Methylmalonate. (S)-Methylmalonate semialdehyde + NAD+ + H2O <=> Methylmalonate + NADH + H+ (R03869, EC 1.2.1.3). Catalysed by aldehyde dehydrogenase (NAD+): Q2T90_03335, Q2T90_05030.
* 2-Methylpropanoyl-CoA <=> [Dihydrolipoyllysine-residue (2-methylpropanoyl)transferase] S-(2-methylpropanoyl)dihydrolipoyllysine. 2-Methylpropanoyl-CoA + Enzyme N6-(dihydrolipoyl)lysine <=> CoA + [Dihydrolipoyllysine-residue (2-methylpropanoyl)transferase] S-(2-methylpropanoyl)dihydrolipoyllysine (R02662, EC 2.3.1.168). Catalysed by 2-oxoisovalerate dehydrogenase E2 component (dihydrolipoyl transacylase): Q2T90_00830.
* D-Phenylalanine <=> Phenylpyruvate. D-Phenylalanine + 2-Oxoglutarate <=> Phenylpyruvate + D-Glutamate (R01582, EC 2.6.1.21). Catalysed by D-alanine transaminase: dat.
* Itaconate <=> Itaconyl-CoA. ATP + Itaconate + CoA <=> ADP + Orthophosphate + Itaconyl-CoA (R02404, EC 6.2.1.5). Catalysed by succinyl-CoA synthetase alpha subunit: sucD; succinyl-CoA synthetase beta subunit: sucC.
* Glycerone phosphate <=> 2-Deoxy-5-keto-D-gluconic acid 6-phosphate. 2-Deoxy-5-keto-D-gluconic acid 6-phosphate <=> 3-Oxopropanoate + Glycerone phosphate (R05378, EC 4.1.2.29). Catalysed by 6-phospho-5-dehydro-2-deoxy-D-gluconate aldolase: Q2T90_06655.
* GTP <=> Guanosine 3'-diphosphate 5'-triphosphate. ATP + GTP <=> AMP + Guanosine 3'-diphosphate 5'-triphosphate (R00429, EC 2.7.6.5). Catalysed by GTP diphosphokinase / guanosine-3',5'-bis(diphosphate) 3'-diphosphatase: Q2T90_01375; GTP pyrophosphokinase: Q2T90_04935, Q2T90_10260.
* Guanosine 3'-diphosphate 5'-triphosphate <=> Guanosine 3',5'-bis(diphosphate). Guanosine 3'-diphosphate 5'-triphosphate + H2O <=> Guanosine 3',5'-bis(diphosphate) + Orthophosphate (R03409, EC 3.6.1.11, 3.6.1.40). Catalysed by exopolyphosphatase / guanosine-5'-triphosphate,3'-diphosphate pyrophosphatase: ppx (Q2T90_04870).
